A KEGG organism pathway
Organism: Vagococcus carniphilus (Prokaryotes > Bacteria > Bacilli > Vagococcus)
Derived from the reference map by orthology, which does not show that the pathway is active here.
Only part of this genome's gene assignments is listed here.

## Reaction sequence 1
1) Pyruvate + Thiamin diphosphate => 2-(alpha-Hydroxyethyl)thiamine diphosphate. Pyruvate + Thiamin diphosphate <=> 2-(alpha-Hydroxyethyl)thiamine diphosphate + CO2 (R00014, EC 1.2.4.1). Catalysed by pyruvate dehydrogenase E1 component subunit alpha: pdhA (H9L18_10290); pyruvate dehydrogenase E1 component subunit beta: H9L18_10285.
2) 2-(alpha-Hydroxyethyl)thiamine diphosphate + Enzyme N6-(lipoyl)lysine <=> [Dihydrolipoyllysine-residue acetyltransferase] S-acetyldihydrolipoyllysine + Thiamin diphosphate (R03270, EC 1.2.4.1). Catalysed by pyruvate dehydrogenase E1 component subunit alpha: pdhA; pyruvate dehydrogenase E1 component subunit beta: H9L18_10285.
3) [Dihydrolipoyllysine-residue acetyltransferase] S-acetyldihydrolipoyllysine => Acetyl-CoA + Enzyme N6-(dihydrolipoyl)lysine. Acetyl-CoA + Enzyme N6-(dihydrolipoyl)lysine <=> CoA + [Dihydrolipoyllysine-residue acetyltransferase] S-acetyldihydrolipoyllysine (R02569, EC 2.3.1.12). Catalysed by pyruvate dehydrogenase E2 component (dihydrolipoyllysine-residue acetyltransferase): H9L18_04720, H9L18_10280.
- Alternative to steps 1-3: Pyruvate => Acetyl-CoA. Pyruvate + CoA + NAD+ <=> Acetyl-CoA + CO2 + NADH + H+ (R00209, EC 1.2.1.104). Catalysed by pyruvate dehydrogenase E1 component subunit alpha: pdhA; pyruvate dehydrogenase E1 component subunit beta: H9L18_10285; dihydrolipoyl dehydrogenase: lpdA (H9L18_04705), lpdA (H9L18_06100), lpdA (H9L18_10275); pyruvate dehydrogenase E2 component (dihydrolipoyllysine-residue acetyltransferase): H9L18_04720, H9L18_10280. Alternatively: 2 Reduced ferredoxin + Acetyl-CoA + CO2 + 2 H+ <=> 2 Oxidized ferredoxin + Pyruvate + CoA (R01196, EC 1.2.7.1). Catalysed by pyruvate-ferredoxin/flavodoxin oxidoreductase: nifJ (H9L18_04940), nifJ (H9L18_10395). Alternatively: Pyruvate + CoA + Oxidized flavodoxin <=> Acetyl-CoA + CO2 + Reduced flavodoxin (R10866, EC 1.2.8.1). Catalysed by pyruvate-ferredoxin/flavodoxin oxidoreductase: nifJ.
4) Enzyme N6-(dihydrolipoyl)lysine => Enzyme N6-(lipoyl)lysine. Enzyme N6-(dihydrolipoyl)lysine + NAD+ <=> Enzyme N6-(lipoyl)lysine + NADH + H+ (R07618, EC 1.8.1.4). Catalysed by dihydrolipoyl dehydrogenase: lpdA.

## Further reactions
- 3-Methyl-2-oxobutanoic acid <=> L-Valine. L-Valine + 2-Oxoglutarate <=> 3-Methyl-2-oxobutanoic acid + L-Glutamate (R01214, EC 2.6.1.42). Catalysed by branched-chain amino acid aminotransferase: H9L18_10475.
- (S)-3-Methyl-2-oxopentanoic acid <=> L-Isoleucine. L-Isoleucine + 2-Oxoglutarate <=> (S)-3-Methyl-2-oxopentanoic acid + L-Glutamate (R02199, EC 2.6.1.42). Catalysed by branched-chain amino acid aminotransferase: H9L18_10475.
- L-Aspartate => 4-Phospho-L-aspartate. ATP + L-Aspartate <=> ADP + 4-Phospho-L-aspartate (R00480, EC 2.7.2.4). Catalysed by aspartate kinase: H9L18_03510.
- 4-Phospho-L-aspartate => L-Aspartate 4-semialdehyde. L-Aspartate 4-semialdehyde + Orthophosphate + NADP+ <=> 4-Phospho-L-aspartate + NADPH + H+ (R02291, EC 1.2.1.11). Catalysed by aspartate-semialdehyde dehydrogenase: H9L18_02670.
- 2-Oxoglutarate <=> L-Glutamate. L-Alanine + 2-Oxoglutarate <=> Pyruvate + L-Glutamate (R00258, EC 2.6.1.2). Catalysed by alanine-synthesizing transaminase: H9L18_03290.
- 2-Oxoglutarate => Succinyl-CoA. 2-Oxoglutarate + CoA + NAD+ <=> Succinyl-CoA + CO2 + NADH + H+ (R08549, EC 1.2.1.105). Catalysed by dihydrolipoyl dehydrogenase: lpdA.
- 2-Oxoadipate => Glutaryl-CoA. 2-Oxoadipate + CoA + NAD+ <=> Glutaryl-CoA + CO2 + NADH + H+ (R01933, EC 1.2.1.-). Catalysed by dihydrolipoyl dehydrogenase: lpdA.
- 3-Methyl-2-oxobutanoic acid => 2-Methylpropanoyl-CoA. 3-Methyl-2-oxobutanoic acid + CoA + NAD+ <=> 2-Methylpropanoyl-CoA + CO2 + NADH + H+ (R01210, EC 1.2.1.25). Catalysed by 2-oxoisovalerate dehydrogenase E1 component subunit alpha: H9L18_06105; 2-oxoisovalerate dehydrogenase E1 component subunit beta: H9L18_06110; dihydrolipoyl dehydrogenase: lpdA; 2-oxoisovalerate dehydrogenase E2 component (dihydrolipoyl transacylase): H9L18_06115.
- 2-Oxobutanoate <=> (S)-2-Aminobutanoate. (S)-2-Aminobutanoate + 2-Oxoglutarate <=> 2-Oxobutanoate + L-Glutamate (R10991, EC 2.6.1.42). Catalysed by branched-chain amino acid aminotransferase: H9L18_10475.
- (S)-3-Methyl-2-oxopentanoic acid => (S)-2-Methylbutanoyl-CoA. (S)-3-Methyl-2-oxopentanoic acid + CoA + NAD+ <=> (S)-2-Methylbutanoyl-CoA + CO2 + NADH + H+ (R03171, EC 1.2.1.25). Catalysed by 2-oxoisovalerate dehydrogenase E1 component subunit alpha: H9L18_06105; 2-oxoisovalerate dehydrogenase E1 component subunit beta: H9L18_06110; dihydrolipoyl dehydrogenase: lpdA; 2-oxoisovalerate dehydrogenase E2 component (dihydrolipoyl transacylase): H9L18_06115.
- 4-Methyl-2-oxopentanoate <=> L-Leucine. L-Leucine + 2-Oxoglutarate <=> 4-Methyl-2-oxopentanoate + L-Glutamate (R01090, EC 2.6.1.42). Catalysed by branched-chain amino acid aminotransferase: H9L18_10475.
- 4-Methyl-2-oxopentanoate => 3-Methylbutanoyl-CoA. 4-Methyl-2-oxopentanoate + CoA + NAD+ <=> 3-Methylbutanoyl-CoA + CO2 + NADH + H+ (R01651, EC 1.2.1.25). Catalysed by 2-oxoisovalerate dehydrogenase E1 component subunit alpha: H9L18_06105; 2-oxoisovalerate dehydrogenase E1 component subunit beta: H9L18_06110; dihydrolipoyl dehydrogenase: lpdA; 2-oxoisovalerate dehydrogenase E2 component (dihydrolipoyl transacylase): H9L18_06115.
- Links 2-Oxo-5-methylthiopentanoic acid and Homomethionine. 2-Oxo-5-methylthiopentanoic acid + L-Amino acid <=> Homomethionine + 2-Oxo acid (R08622, EC 2.6.1.-). Catalysed by branched-chain amino acid aminotransferase: H9L18_10475.
- Links 2-Oxo-6-methylthiohexanoic acid and Dihomomethionine. 2-Oxo-6-methylthiohexanoic acid + L-Amino acid <=> Dihomomethionine + 2-Oxo acid (R08626, EC 2.6.1.-). Catalysed by branched-chain amino acid aminotransferase: H9L18_10475.

The pathway described above: 2-Oxocarboxylic acid metabolism - Vagococcus carniphilus
KEGG pathway vcp01210
Class: Pathway map

## Modules complete in this genome
- Pyruvate oxidation, pyruvate => acetyl-CoA (M00307)
